657316.3 (emmamglass/Bacterial_Pathogens_GENRE_Database): Amino sugar and nucleotide sugar metabolism
Organism: Megamonas hypermegale ART12/1
22 reactions and 22 genes.
The model file names no subsystems; reactions are grouped by the subsystem or pathway that their identifiers have in BiGG, VMH, KEGG or MetaCyc, so a group may be only a fragment of its pathway.
Identifiers like mfun:GXM21_10685 are KEGG genes, often of other species, which seem to stand in for this genome's matching genes.

- 5-acetamido-3,5-dideoxy-D-glycero-beta-D-galacto-non-2-ulopyranosonate <=> N-Acetyl-D-mannosamine + Pyruvate in the cytosol. N-Acetylneuraminate pyruvate-lyase (N-acetyl-D-mannosamine-forming) (EC 4.1.3.3), encoded by mfun:GXM21_10685.
- Chitobiose + H2O <=> 2 N-Acetyl-beta-D-glucosamine in the cytosol. chitobiose N-acetylglucosaminohydrolase (EC 3.2.1.52), encoded by mhg:MHY_19540 or gdj:Gdia_1396 or fgg:FSB75_00750 or aaxa:NCTC10138_00181 or abra:BN85314460.
- N-Acetyl-beta-D-glucosamine + Protein N-pros-phosphohistidine <=> N-Acetyl-D-glucosamine 6-phosphate + Protein histidine in the cytosol. Protein-N(pai)-phosphohistidine:sugar N(pai)-phosphotransferase (EC 2.7.1.69), encoded by mhg:MHY_21340.
- N-Acetyl-D-glucosamine 6-phosphate <=> N-Acetylmannosamine 6-phosphate in the cytosol. N-Acetyl-D-glucosamine 6-phosphate 2-epimerase (EC 5.1.3.9), encoded by mfun:GXM21_10690.
- 2-acetamido-3-O-[(1R)-1-carboxylatoethyl]-2-deoxy-6-O-phosphonato-beta-D-glucopyranose + H2O <=> D-Lactate + N-Acetyl-D-glucosamine 6-phosphate in the cytosol. N-Acetylmuramate 6-Phosphate Hydro-Lyase (N-Acetyl-D-Glucosamine 6-Phosphate Forming) (EC 4.2.1.126), encoded by mhg:MHY_15740.
- H2O + N-Acetyl-D-glucosamine 6-phosphate <=> Acetate + D-Glucosamine phosphate in the cytosol. N-Acetyl-D-glucosamine-6-phosphate amidohydrolase (EC 3.5.1.25), encoded by bdo:EL88_15580.
- GLUM + ATP <=> ADP + H+ + D-Glucosamine phosphate in the cytosol. Atp:D-Glucosamine 6-Phosphotransferase (EC 2.7.1.1, 2.7.1.8), encoded by mhg:MHY_04720.
- H2O + D-Glucosamine phosphate <=> NH3 + 6-O-phosphonato-beta-D-fructofuranose in the cytosol. D-Glucosamine-6-Phosphate Aminohydrolase (Ketol Isomerizing) (EC 3.5.99.6), encoded by mhg:MHY_00900.
- D-Glucosamine phosphate <=> D-Glucosamine1-phosphate in the cytosol. Phosphoglucosamine Mutase (EC 5.4.2.10), encoded by mhg:MHY_16780.
- D-Glucosamine1-phosphate + Acetyl-CoA => CoA + H+ + N-Acetyl-D-glucosamine1-phosphate in the cytosol. Glucosamine-1-Phosphate N-Acetyltransferase (EC 2.3.1.157), encoded by mfun:GXM21_12015.
- N-Acetyl-D-glucosamine1-phosphate + UTP <=> PPi + UDP-N-acetylglucosamine in the cytosol. Udp-N-Acetylglucosamine Diphosphorylase (EC 2.7.7.23), encoded by mfun:GXM21_12015.
- UDP-N-acetylglucosamine <=> UDP-N-acetyl-D-mannosamine in the cytosol. UDP-N-acetyl-D-glucosamine 2-epimerase (EC 5.1.3.14), encoded by mhg:MHY_07010.
- UDP-N-acetylglucosamine + Phosphoenolpyruvate => UDP-N-acetylglucosamine enolpyruvate + Phosphate in the cytosol. Phosphoenolpyruvate:Udp-N-Acetyl-D-Glucosamine 1-Carboxyvinyl-Transferase (EC 2.5.1.7), encoded by mfun:GXM21_00100.
- NADP + UDP-MurNAc <=> NADPH + H+ + UDP-N-acetylglucosamine enolpyruvate in the cytosol. UDP-N-acetylmuramate:NADP+ oxidoreductase (EC 1.1.1.158, 1.3.1.98), encoded by mhg:MHY_03720.
- UDP-MurNAc + NAD <=> NADH + H+ + UDP-N-acetylglucosamine enolpyruvate in the cytosol. UDP-N-acetylmuramate:NADP+ oxidoreductase (EC 1.1.1.158, 1.3.1.98), encoded by mhg:MHY_03720.
- N-Acetylmuramate + Protein N-pros-phosphohistidine <=> Protein histidine + 2-acetamido-3-O-[(1R)-1-carboxylatoethyl]-2-deoxy-6-O-phosphonato-beta-D-glucopyranose in the cytosol. Protein-N(pai)-phosphohistidine:sugar N(pai)-phosphotransferase (EC 2.7.1.69), encoded by mhg:MHY_23680.
- UDPglucuronate + NAD => UDP-L-Ara4O + NADH + CO2 in the cytosol. rxn07473 (EC 1.1.1.305), encoded by mhg:MHY_04000.
- UDP-L-Ara4O + L-Glutamate <=> UDP-L-Ara4N + 2-Oxoglutarate in the cytosol. rxn07474 (EC 2.6.1.87, 2.6.1.92), encoded by mhg:MHY_03950.
- 10-Formyltetrahydrofolate + UDP-L-Ara4N <=> UDP-L-Ara4FN + H+ + Tetrahydrofolate in the cytosol. rxn07475 (EC 2.1.2.13), encoded by mhg:MHY_04000.
- UDP-L-Ara4FN + H+ + Undecaprenylphosphate <=> Undecaprenyl phosphate alpha-L-Ara4FN + UDP in the cytosol. Udp-4-Deoxy-4-Formamido-L-Arabinose:Undecaprenyl-Phosphate 4-Deoxy-4-Formamido-L-Arabinosyltransferase (EC 2.4.2.-, 2.7.8.30), encoded by mhg:MHY_03960.
- H2O <=> N-Acetyl-D-glucosaminide in the cytosol. [1,4-(N-Acetyl-beta-D-glucosaminyl)]n glycanohydrolase (EC 3.2.1.14), encoded by tmg:US01_C0001G0121.
- H2O => N-Acetyl-beta-D-glucosamine in the cytosol. [1,4-(N-Acetyl-beta-D-glucosaminyl)]n glycanohydrolase (EC 3.2.1.14), encoded by tmg:US01_C0001G0121.